459 (emmaatlls/git_repository_emma): Threonine and Lysine Metabolism
Organism: an organism or community that the file does not name
16 reactions and 30 genes.
The model file names no subsystems; reactions are grouped by the subsystem or pathway that their identifiers have in BiGG, VMH, KEGG or MetaCyc, so a group may be only a fragment of its pathway.

1. Aspartate kinase, EC 2.7.2.4
   L-Aspartate + ATP <-> 4-Phospho-L-aspartate + ADP  (cytosol)
   Genes: FOINLA_01802

2. Aspartate-semialdehyde dehydrogenase, EC 1.2.1.11
   L-Aspartate 4-semialdehyde + NADP+ + Phosphate <-> 4-Phospho-L-aspartate + H+ + NADPH  (cytosol)
   Genes: FOINLA_02538

3. L-allo-threonine dehydrogenase, EC 1.1.1.381
   L-Allo-threonine + NADP+ <-> L-2-Amino-3-oxobutanoate + H+ + NADPH  (cytosol)
   Genes: FOINLA_04902 or FOINLA_05919 or FOINLA_06000

4. Homoserine dehydrogenase (NADPH), EC 1.1.1.3
   L-Homoserine + NADP+ <-> L-Aspartate 4-semialdehyde + H+ + NADPH  (cytosol)
   Genes: FOINLA_04266

5. Dihydrodipicolinate synthase
   L-Aspartate 4-semialdehyde + Pyruvate -> 2,3-Dihydrodipicolinate + 2 H2O + H+  (cytosol)
   Genes: FOINLA_00462 or FOINLA_00993 or FOINLA_02054 or FOINLA_03726 or FOINLA_05891 or FOINLA_07104 or FOINLA_07305

6. Dihydrodipicolinate reductase (NADPH), EC 1.3.1.26
   2,3-Dihydrodipicolinate + H+ + NADPH -> NADP+ + 2,3,4,5-Tetrahydrodipicolinate  (cytosol)
   Genes: FOINLA_02682

7. Tetrahydrodipicolinate succinylase, EC 2.3.1.117
   H2O + Succinyl-CoA + 2,3,4,5-Tetrahydrodipicolinate -> CoA + N-Succinyl-2-L-amino-6-oxoheptanedioate  (cytosol)
   Genes: FOINLA_03026

8. Succinyldiaminopimelate transaminase, EC 2.6.1.17
   2-Oxoglutarate + N-Succinyl-LL-2,6-diaminoheptanedioate <-> L-Glutamate + N-Succinyl-2-L-amino-6-oxoheptanedioate  (cytosol)
   Genes: FOINLA_00123 or FOINLA_02272 or FOINLA_03100 or FOINLA_06207 or FOINLA_06486

9. Homoserine kinase, EC 2.7.1.39
   ATP + L-Homoserine -> ADP + H+ + O-Phospho-L-homoserine  (cytosol)
   Genes: FOINLA_03513

10. Threonine synthase, EC 4.2.3.1
   H2O + O-Phospho-L-homoserine -> Phosphate + L-Threonine  (cytosol)
   Genes: FOINLA_00723 or FOINLA_03521

11. Threonine aldolase, EC 4.1.2.48, 4.1.2.5
   L-Threonine -> Acetaldehyde + Glycine  (cytosol)
   Genes: FOINLA_02038 or FOINLA_03873

12. Succinyl-diaminopimelate desuccinylase, EC 3.5.1.18
   H2O + N-Succinyl-LL-2,6-diaminoheptanedioate -> LL-2,6-Diaminoheptanedioate + Succinate  (cytosol)
   Genes: FOINLA_03017

13. Diaminopimelate epimerase, EC 5.1.1.7
   LL-2,6-Diaminoheptanedioate <-> Meso-2,6-Diaminoheptanedioate  (cytosol)
   Genes: FOINLA_02436

14. Diaminopimelate decarboxylase, EC 4.1.1.20
   Meso-2,6-Diaminoheptanedioate + H+ -> CO2 + L-Lysine  (cytosol)
   Genes: FOINLA_01847

15. Lysine decarboxylase, EC 4.1.1.18
   H+ + L-Lysine -> 1,5-Diaminopentane + CO2  (cytosol)
   Genes: FOINLA_03027 or FOINLA_03779

16. L-allo-Threonine Aldolase
   L-Allo-threonine -> Acetaldehyde + Glycine  (cytosol)
   Genes: FOINLA_03873